One subsystem of ModelinRefCondition_mlthf_c (bgoli/cbmpy-dev), a genome-scale metabolic model of an organism or community that the file does not name: 3 reactions.
The model file names no subsystems; reactions are grouped by the subsystem or pathway that their identifiers have in BiGG, VMH, KEGG or MetaCyc, so a group may be only a fragment of its pathway.

reaction | equation | compartment | EC | gene rule | PMID
phosphoenolpyruvate carboxylase | CO2 + H2O + Phosphoenolpyruvate => H+ + Phosphate + Oxaloacetate | cytosol | 4.1.1.31 | - | -
inorganic diphosphatase | H2O + Diphosphate => H+ + 2 Phosphate | cytosol | 3.6.1.1 | - | -
malic enzyme (NAD) | NADP+ + L-Malate => CO2 + NADPH + Pyruvate | cytosol | 1.1.1.38, 1.1.1.39 | - | -

Subsystem: Anaplerotic Reactions